Carbon fixation in photosynthetic organisms in Cylindrospermopsis raciborskii
Subsystem of Cylindrospermopsis_raciborskii_CS-505_net_KBase_model (jackmeersman/ComputationalBiologyResearch), a genome-scale metabolic model of Cylindrospermopsis raciborskii. It holds 5 reactions and 7 genes.
The model file names no subsystems; reactions are grouped by the subsystem or pathway that their identifiers have in BiGG, VMH, KEGG or MetaCyc, so a group may be only a fragment of its pathway.

- ATP + D-Ribulose5-phosphate <-> ADP + H+ + D-Ribulose 1,5-bisphosphate in the cytosol_0. ATP:D-ribulose-5-phosphate 1-phosphotransferase (EC 2.7.1.19), encoded by kb|g.2127.peg.3219.
- H2O + CO2 + D-Ribulose 1,5-bisphosphate <-> 2 H+ + 2 3-Phosphoglycerate in the cytosol_0. 3 phospho D glycerate carboxy lyase dimerizing D ribulose 1 5 bisphosphate forming (EC 4.1.1.39), encoded by ((kb|g.2127.peg.1299)) or ((kb|g.2127.peg.1006)).
- Sedoheptulose 1,7-bisphosphate <-> Glycerone-phosphate + D-Erythrose4-phosphate in the cytosol_0. Sedoheptulose 1,7-bisphosphate D-glyceraldehyde-3-phosphate-lyase (EC 4.1.2.-, 4.1.2.13), encoded by kb|g.2127.peg.638.
- D-fructose-6-phosphate + Glyceraldehyde3-phosphate <-> D-Xylulose5-phosphate + D-Erythrose4-phosphate in the cytosol_0. D Fructose 6 phosphate D glyceraldehyde 3 phosphate glycolaldehyde transferase (EC 2.2.1.1), encoded by kb|g.2127.peg.1119 or kb|g.2127.peg.2533.
- H2O + Sedoheptulose 1,7-bisphosphate -> Phosphate + Sedoheptulose7-phosphate in the cytosol_0. Sedoheptulose 1,7-bisphosphate 1-phosphohydrolase (EC 3.1.3.11, 3.1.3.37), encoded by kb|g.2127.peg.3724.